Ligilactobacillus_salivarius_MAG_01_testmultiplegenomes (TheMEMOLab/SalmonMicrobialGenomeAtlas_SMGA): Reactions with no subsystem
Organism: Ligilactobacillus salivarius
6 reactions and 9 genes.

- ADP [cytosol] + 4 H+ [extracellular space] + phosphate [cytosol] <-> ATP [cytosol] + H2O [cytosol] + 3 H+ [cytosol]. ATP synthase (four protons for one ATP) (EC 3.6.3.14), encoded by Ligilactobacillus_salivarius_MAG_01__testmultiplegenomes.RAST.CDS.1463 or Ligilactobacillus_salivarius_MAG_01__testmultiplegenomes.RAST.CDS.1462 or (Ligilactobacillus_salivarius_MAG_01__testmultiplegenomes.RAST.CDS.1466 and Ligilactobacillus_salivarius_MAG_01__testmultiplegenomes.RAST.CDS.1465 and Ligilactobacillus_salivarius_MAG_01__testmultiplegenomes.RAST.CDS.1468 and Ligilactobacillus_salivarius_MAG_01__testmultiplegenomes.RAST.CDS.1464 and Ligilactobacillus_salivarius_MAG_01__testmultiplegenomes.RAST.CDS.1467) or Ligilactobacillus_salivarius_MAG_01__testmultiplegenomes.RAST.CDS.1461.
- 2 Fe2+ + H+ + NAD+ <-> 2 Fe3+ + NADH in the cytosol. Fe2 NAD oxidoreductase, no gene assigned.
- 0.00280616 10-Formyltetrahydrofolate + 0.00280616 2-Demethylmenaquinone 8 + 0.00280616 5-Methyltetrahydrofolate + 0.00280616 acyl carrier protein + 0.0250106 Peptidoglycan polymer (n subunits) + 0.00280616 Adenosylcobalamin + 0.427934 L-alanine + 0.00280616 S-Adenosyl-L-methionine + 0.246697 L-arginine + 0.200831 L-asparagine + 0.200831 L-aspartate + 40.1102 ATP + 0.00280616 Biotin + 0.00280616 calcium(2+) + 0.00280616 Chloride + 0.0311453 cardiolipin (tetraoctadecanoyl, n-C18:0) + 0.00280616 CoA + 0.00280616 Co2+ + 0.0250106 core oligosaccharide lipid A + 0.0841036 CTP + 0.00280616 Cu2+ + 0.0761465 L-cysteine + 0.0214394 dATP + 0.0106075 dCTP + 0.0106075 dGTP + DNA replication + 0.0214394 dTTP + 0.00280616 FAD + 0.00280616 Fe2+ + 0.00280616 Fe3+ + 0.00280616 FMN + 0.219088 L-glutamine + 0.219088 L-glutamate + 0.50987 Glycine + 0.00280616 Reduced glutathione + 0.135407 GTP + 35.5403 H2O + 0.0792636 L-histidine + 0.241799 L-isoleucine + 0.00280616 potassium + 0.375389 L-leucine + 0.285438 L-lysine + 0.127801 L-methionine + 0.00280616 magnesium + 0.00280616 Mn2+ + 0.00280616 Menaquinone 8 + 0.00280616 NAD+ + 0.00280616 NADP+ + 0.0311453 phosphatidylethanolamine (dioctadecanoyl, n-C18:0) + 0.0311453 Phosphatidylglycerol (dioctadecanoyl, n-C18:0) + 0.154519 L-phenylalanine + 0.00280616 Protoheme + 0.184355 L-proline + Protein biosynthesis + 0.00280616 Putrescine + 0.00280616 Pyridoxal 5-phosphate + 0.00280616 Ubiquinone-8 + 0.00280616 Riboflavin + RNA transcription + 0.179456 L-serine + 0.00280616 Siroheme + 0.00280616 sulfate + 0.00280616 Spermidine + 0.00280616 5,6,7,8-Tetrahydrofolate + 0.00280616 Thiamine diphosphate + 0.211073 L-threonine + 0.0472019 L-tryptophan + 0.120677 L-tyrosine + 0.00280616 UDP-N-acetyl-alpha-D-glucosamine(2-) + 0.0250106 Undecaprenyl diphosphate + 0.0908319 UTP + 0.352233 L-valine + 0.00280616 Zinc -> 0.0250106 Peptidoglycan polymer (n-1 subunits) + 40 ADP + 0.00280616 apoprotein + Produced biomass + 0.00280616 Cobinamide + 0.00280616 5,6-Dimethylbenzimidazole + 40 H+ + 39.9972 phosphate + 0.484612 Diphosphate in the cytosol. bio1, no gene assigned.
- H+ + Menaquinone 8 + NADH -> Menaquinol 8 + NAD+ in the cytosol. NADH dehydrogenase (menaquinone-8 & 0 protons), encoded by Ligilactobacillus_salivarius_MAG_01__testmultiplegenomes.RAST.CDS.1832.
- H+ + NADH + Ubiquinone-8 -> NAD+ + Ubiquinol-8 in the cytosol. NADH dehydrogenase (ubiquinone-8 ), encoded by Ligilactobacillus_salivarius_MAG_01__testmultiplegenomes.RAST.CDS.1832.
- 2-Demethylmenaquinone 8 + H+ + NADH -> 2-Demethylmenaquinol 8 + NAD+ in the cytosol. NADH dehydrogenase (demethylmenaquinone-8 & 0 protons), encoded by Ligilactobacillus_salivarius_MAG_01__testmultiplegenomes.RAST.CDS.1832.